# Cardiolipin Biosynthesis CL(18:0/18:2(9Z,12Z)/22:5(7Z,10Z,13Z,16Z,19Z)/18:0) (SMP0078435, PW079451)

Organism: Bos taurus
Category: Metabolic

## Description
Cardiolipin (CL) is an important component of the inner mitochondrial membrane where it constitutes about 20% of the total lipid composition. It is essential for the optimal function of numerous enzymes that are involved in mitochondrial energy metabolism. (Wikipedia) Cardiolipin biosynthesis occurs mainly in the mitochondria, but there also exists an alternative synthesis route for CDP-diacylglycerol that takes place in the endoplasmic reticulum. This second route may supplement this pathway. All membrane-localized enzymes are coloured dark green in the image. First, dihydroxyacetone phosphate (or glycerone phosphate) from glycolysis is used by the cytosolic enzyme glycerol-3-phosphate dehydrogenase [NAD(+)] to synthesize sn-glycerol 3-phosphate. Second, the mitochondrial outer membrane enzyme glycerol-3-phosphate acyltransferase esterifies an acyl-group to the sn-1 position of sn-glycerol 3-phosphate to form 1-acyl-sn-glycerol 3-phosphate (lysophosphatidic acid or LPA). Third, the enzyme 1-acyl-sn-glycerol-3-phosphate acyltransferase converts LPA into phosphatidic acid (PA or 1,2-diacyl-sn-glycerol 3-phosphate) by esterifying an acyl-group to the sn-2 position of the glycerol backbone. PA is then transferred to the inner mitochondrial membrane to continue cardiolipin synthesis. Fourth, magnesium-dependent phosphatidate cytidylyltransferase catalyzes the conversion of PA into CDP-diacylglycerol. Fifth, CDP-diacylglycerol--glycerol-3-phosphate 3-phosphatidyltransferase synthesizes phosphatidylglycerophosphate (PGP). Sixth, phosphatidylglycerophosphatase and protein-tyrosine phosphatase dephosphorylates PGP to form phosphatidylglycerol (PG). Last, cardiolipin synthase catalyzes the synthesis of cardiolipin by transferring a phosphatidyl group from a second CDP-diacylglycerol to PG. It requires a divalent metal cation cofactor.

## Reactions
1. NADH + Dihydroxyacetone phosphate + Hydrogen Ion => NAD + Glycerol 3-phosphate; catalyst: Glycerol-3-phosphate dehydrogenase [NAD(+)], cytoplasmic (GPD1)
2. Stearoyl-CoA + Glycerol 3-phosphate => Coenzyme A + LPA(18:0/0:0); catalyst: Dihydroxyacetone phosphate acyltransferase (GNPAT)
3. Linoleoyl-CoA + LPA(18:0/0:0) => Coenzyme A + PA(18:0/18:2(9Z,12Z)); catalyst: 1-acyl-sn-glycerol-3-phosphate acyltransferase delta (AGPAT4)
4. Transport: PA(18:0/18:2(9Z,12Z)) [Mitochondrial Outer Membrane] => PA(18:0/18:2(9Z,12Z)) [Mitochondrial Inner Membrane]
5. Cytidine triphosphate + PA(18:0/18:2(9Z,12Z)) => CDP-DG(18:0/18:2(9Z,12Z)) + Pyrophosphate; catalyst: Phosphatidate cytidylyltransferase 2 (CDS2); EC 2.7.7.41
6. CDP-DG(18:0/18:2(9Z,12Z)) + Glycerol 3-phosphate => Cytidine monophosphate + PGP(18:0/18:2(9Z,12Z)); catalyst: CDP-diacylglycerol--glycerol-3-phosphate 3-phosphatidyltransferase, mitochondrial (PGS1); EC 2.7.8.5
7. Water + PGP(18:0/18:2(9Z,12Z)) => PG(18:0/18:2(9Z,12Z)) + Phosphate; catalyst: Protein tyrosine phosphatase, mitochondrial 1 (PTPMT1)
8. PG(18:0/18:2(9Z,12Z)) + CDP-DG(22:5(7Z,10Z,13Z,16Z,19Z)/18:0) => Cytidine monophosphate + CL(18:0/18:2(9Z,12Z)/22:5(7Z,10Z,13Z,16Z,19Z)/18:0); catalyst: CRLS1 protein (CRLS1)

## Linked pathways
Glycolysis via Dihydroxyacetone phosphate

## Proteins
Glycerol-3-phosphate dehydrogenase [NAD(+)], cytoplasmic (GPD1, Q5EA88); Phosphatidate cytidylyltransferase 2 (CDS2, A0JNC1); Dihydroxyacetone phosphate acyltransferase (GNPAT, A4IF87); CDP-diacylglycerol--glycerol-3-phosphate 3-phosphatidyltransferase, mitochondrial (PGS1, Q2KJ28); CRLS1 protein (CRLS1, A5PJS7); Protein tyrosine phosphatase, mitochondrial 1 (PTPMT1, Q2NKZ7); 1-acyl-sn-glycerol-3-phosphate acyltransferase delta (AGPAT4, Q5E9R2)

## Metabolites
CDP-DG(18:0/18:2(9Z,12Z)); CDP-DG(22:5(7Z,10Z,13Z,16Z,19Z)/18:0); CL(18:0/18:2(9Z,12Z)/22:5(7Z,10Z,13Z,16Z,19Z)/18:0); Coenzyme A; Cytidine monophosphate; Cytidine triphosphate; Dihydroxyacetone phosphate; Glycerol 3-phosphate; Hydrogen Ion; LPA(18:0/0:0); Linoleoyl-CoA; NAD; NADH; PA(18:0/18:2(9Z,12Z)); PG(18:0/18:2(9Z,12Z)); PGP(18:0/18:2(9Z,12Z)); Phosphate; Pyrophosphate; Stearoyl-CoA; Water